Propanoate metabolism in Carnobacterium maltaromaticum LMA28
Subsystem of KBase model GCF_000317975.2, a genome-scale metabolic model of Carnobacterium maltaromaticum LMA28. It holds 6 reactions and 6 genes.
The model file names no subsystems; reactions are grouped by the subsystem or pathway that their identifiers have in BiGG, VMH, KEGG or MetaCyc, so a group may be only a fragment of its pathway.

reaction | equation | compartment | EC | gene rule | PMID
rxn00671_c0: 2-Methyl-3-oxopropanoate:NAD+ oxidoreductase (CoA-propanoylating) | NAD + CoA + 3-Oxo-2-methylpropanoate ⇌ NADH + CO2 + Propionyl-CoA | cytosol | 1.2.1.27 | BN424_RS11135 | -
rxn04794_c0: propanoyl-CoA:formate C-propanoyltransferase | CoA + 2-Oxobutyrate ⇌ Formate + Propionyl-CoA | cytosol | 2.3.1.-, 2.3.1.54 | BN424_RS07520 | -
rxn00670_c0: propanoyl-CoA:phosphate propanoyltransferase | Phosphate + Propionyl-CoA ⇌ CoA + Propionyl phosphate | cytosol | 2.3.1.-, 2.3.1.222, 2.3.1.8 | BN424_RS02565 | -
rxn00985_c0: ATP:propanoate phosphotransferase | ATP + Propionate ⇌ ADP + Propionyl phosphate | cytosol | 2.7.2.1, 2.7.2.15 | BN424_RS06065 | -
rxn00748_c0: glycerone-phosphate phosphate-lyase (methylglyoxal-forming) | Glycerone-phosphate → Phosphate + 2-Oxopropanal | cytosol | 4.2.3.3 | BN424_RS13565 | -
rxn00990_c0: Acetoacetyl-CoA:acetate CoA-transferase | Acetate + Acetoacetyl-CoA ⇌ Acetyl-CoA + Acetoacetate | cytosol | 2.8.3.-, 2.8.3.8 | BN424_RS03995 | -

Genes: BN424_RS11135, BN424_RS07520, BN424_RS13565, BN424_RS02565, BN424_RS06065, BN424_RS03995